One subsystem of Pseudomonas_aeruginosa_PA7_SEED_model (liaochen1988/Source_code_for_Pseudomonas_Metabolomics_Paper), a genome-scale metabolic model of Pseudomonas paraeruginosa PA7: 35 reactions and 46 genes.
The model file names no subsystems; reactions are grouped by the subsystem or pathway that their identifiers have in BiGG, VMH, KEGG or MetaCyc, so a group may be only a fragment of its pathway.

- trans-4-Hydroxy-L-proline ⇌ cis-4-Hydroxy-D-proline in the cytosol_0. trans-4-Hydroxy-L-proline 2-epimerase (EC 5.1.1.8), encoded by fig|287.6657.peg.4068.
- O2 + cis-4-Hydroxy-D-proline → H2O2 + H+ + 1-Pyrroline-4-hydroxy-2-carboxylate in the cytosol_0. cis-4-Hydroxy-D-proline:oxygen oxidoreductase (deaminating) (EC 1.4.3.3), encoded by fig|287.6657.peg.4069.
- H2O + H+ + Creatinine ⇌ NH3 + N-Methylhydantoin in the cytosol_0. Creatinine iminohydrolase (EC 3.5.4.1, 3.5.4.21), encoded by fig|287.6657.peg.1031 or fig|287.6657.peg.1038.
- NH3 + 2,5-Dioxopentanoate → H2O + H+ + 1-Pyrroline-4-hydroxy-2-carboxylate in the cytosol_0. 1-Pyrroline-4-hydroxy-2-carboxylate aminohydrolase (decyclizing) (EC 3.5.4.22), encoded by fig|287.6657.peg.4084 or fig|287.6657.peg.1029.
- H2O + NADP + gamma-glutamyl-gamma-butyraldehyde → NADPH + 2 H+ + gamma-Glutamyl-GABA in the cytosol_0. gamma-glutamyl-gamma aminobutyric acid dehydrogenase (EC 1.2.1.-), encoded by fig|287.6657.peg.1981.
- H2O + L-Arginine → NH3 + Citrulline in the cytosol_0. L-Arginine iminohydrolase (EC 3.5.3.6), encoded by fig|287.6657.peg.5815 or fig|287.6657.peg.5815.
- H2O + 4-Guanidinobutanamide → NH3 + 4-Guanidinobutanoate in the cytosol_0. 4-Guanidinobutanamide amidohydrolase (EC 3.5.1.4), encoded by fig|287.6657.peg.1734 or fig|287.6657.peg.1299 or fig|287.6657.peg.1517.
- H2O + 4-Guanidinobutanoate ⇌ Urea + GABA in the cytosol_0. 4-Guanidinobutanoate amidinohydrolase (EC 3.5.3.7), encoded by fig|287.6657.peg.541.
- L-Arginine + GABA ⇌ Ornithine + 4-Guanidinobutanoate in the cytosol_0. L Arginine 4 aminobutanoate amidinotransferase (EC 2.1.4.1), encoded by fig|287.6657.peg.2318.
- L-Glutamate + N-Acetylornithine ⇌ Ornithine + N-Acetyl-L-glutamate in the cytosol_0. N2-Acetyl-L-ornithine:L-glutamate N-acetyltransferase (EC 2.3.1.35), encoded by fig|287.6657.peg.4903.
- Ornithine + H+ → CO2 + Putrescine in the cytosol_0. L ornithine carboxy lyase putrescine forming (EC 4.1.1.17), encoded by fig|287.6657.peg.5922.
- Ornithine ⇌ NH3 + L-Proline in the cytosol_0. L ornithine ammonia lyase cyclizing L proline forming (EC 4.3.1.12), encoded by fig|287.6657.peg.1222.
- NADP + L-Proline ⇌ NADPH + 2 H+ + 1-Pyrroline-5-carboxylate in the cytosol_0. L-Proline:NADP+ 5-oxidoreductase (EC 1.5.1.2), encoded by fig|287.6657.peg.496.
- NAD + L-Proline ⇌ NADH + 2 H+ + 1-Pyrroline-5-carboxylate in the cytosol_0. L-Proline:NAD+ 5-oxidoreductase (EC 1.5.1.2), encoded by fig|287.6657.peg.496.
- L-Proline ⇌ D-Proline in the cytosol_0. proline racemase (EC 5.1.1.4), encoded by fig|287.6657.peg.4068.
- O2 + D-Proline → H2O2 + H+ + 1-Pyrroline-2-carboxylate in the cytosol_0. D-Proline:oxygen oxidoreductase (deaminating) (EC 1.4.3.3), encoded by fig|287.6657.peg.4069.
- H2O + N-Acetylornithine ⇌ Acetate + Ornithine in the cytosol_0. N2-Acetyl-L-ornithine amidohydrolase (EC 3.5.1.14, 3.5.1.16), encoded by fig|287.6657.peg.3583.
- Ornithine + Carbamoylphosphate → Phosphate + H+ + Citrulline in the cytosol_0. Carbamoyl-phosphate:L-ornithine carbamoyltransferase (EC 2.1.3.3), encoded by fig|287.6657.peg.5816 or fig|287.6657.peg.1582.
- L-Arginine + H+ → CO2 + Agmatine in the cytosol_0. L arginine carboxy lyase agmatine forming (EC 4.1.1.19), encoded by fig|287.6657.peg.5475.
- H2O + Agmatine → NH3 + N-Carbamoylputrescine in the cytosol_0. Agmatine iminohydrolase (EC 3.5.3.12), encoded by fig|287.6657.peg.387.
- Carbamoylphosphate + N-Acetylornithine → Phosphate + H+ + N-Acetyl-L-citrulline in the cytosol_0. carbamoyl-phosphate:N2-acetyl-L-ornithine carbamoyltransferase (EC 2.1.3.9), encoded by fig|287.6657.peg.654.
- H2O + NADP + 4-Aminobutanal → NADPH + 2 H+ + GABA in the cytosol_0. 4-Aminobutyraldehyde:NAD+ oxidoreductase (EC 1.2.1.3), encoded by fig|287.6657.peg.1066 or fig|287.6657.peg.3856 or fig|287.6657.peg.462 or fig|287.6657.peg.3260 or fig|287.6657.peg.3135 or fig|287.6657.peg.310 or fig|287.6657.peg.5989.
- H2O + NAD + 4-Aminobutanal → NADH + 2 H+ + GABA in the cytosol_0. 4-aminobutanal:NAD+ 1-oxidoreductase (EC 1.2.1.-, 1.2.1.19, 1.2.1.3), encoded by (fig|287.6657.peg.5989 or fig|287.6657.peg.3260 or fig|287.6657.peg.310 or fig|287.6657.peg.3135 or fig|287.6657.peg.462 or fig|287.6657.peg.3856 or fig|287.6657.peg.1066) or fig|287.6657.peg.1981.
- H2O + NAD + gamma-glutamyl-gamma-butyraldehyde → NADH + 2 H+ + gamma-Glutamyl-GABA in the cytosol_0. rxn05126 (EC 1.2.1.-), encoded by fig|287.6657.peg.1981.
- 2 H2O + 2 H+ + N2-Succinyl-L-arginine → CO2 + 2 NH3 + N2-Succinyl-L-ornithine in the cytosol_0. N2-succinyl-L-arginine iminohydrolase (decarboxylating) (EC 2.6.1.69, 3.5.3.23), encoded by fig|287.6657.peg.4554 or fig|287.6657.peg.5815.
- 2-Oxoglutarate + N2-Succinyl-L-ornithine ⇌ L-Glutamate + N-Succinyl-L-glutamate 5-semialdehyde in the cytosol_0. N2-succinyl-L-ornithine:2-oxoglutarate 5-aminotransferase (EC 2.6.1.13, 2.6.1.81), encoded by fig|287.6657.peg.4558.
- ATP + L-Glutamate ⇌ ADP + L-Glutamyl 5-phosphate in the cytosol_0. ATP:L-glutamate 5-phosphotransferase (EC 2.7.2.11), encoded by fig|287.6657.peg.5130.
- NADPH + H+ + L-Glutamyl 5-phosphate → NADP + Phosphate + L-Glutamate5-semialdehyde in the cytosol_0. L glutamate 5 semialdehyde NADP 5 oxidoreductase phosphorylating (EC 1.2.1.41), encoded by fig|287.6657.peg.1081.
- L-Glutamate5-semialdehyde → H2O + H+ + 1-Pyrroline-5-carboxylate in the cytosol_0. L-glutamate 5-semialdehyde dehydratase (spontaneous), encoded by unknown gene.
- H2O + NAD + L-Glutamate5-semialdehyde → NADH + L-Glutamate + 2 H+ in the cytosol_0. L-Glutamate 5-semialdehyde:NAD+ oxidoreductase (EC 1.2.1.88, 1.5.1.12), encoded by fig|287.6657.peg.4675.
- Acetyl-CoA + L-Glutamate → CoA + H+ + N-Acetyl-L-glutamate in the cytosol_0. Acetyl-CoA:L-glutamate N-acetyltransferase (EC 2.3.1.1), encoded by fig|287.6657.peg.4230 or fig|287.6657.peg.4903 or fig|287.6657.peg.5851.
- H2O + N-Succinyl-L-glutamate ⇌ L-Glutamate + Succinate in the cytosol_0. N-succinyl-L-glutamate amidohydrolase (EC 3.5.1.96), encoded by fig|287.6657.peg.4552 or fig|287.6657.peg.4552.
- H2O + NAD + N-Succinyl-L-glutamate 5-semialdehyde → NADH + 2 H+ + N-Succinyl-L-glutamate in the cytosol_0. N-succinyl-L-glutamate 5-semialdehyde:NAD+ oxidoreductase (EC 1.2.1.-, 1.2.1.71), encoded by fig|287.6657.peg.4555.
- NADPH + H+ + n-acetylglutamyl-phosphate → NADP + Phosphate + 2-Acetamido-5-oxopentanoate in the cytosol_0. N acetyl L glutamate 5 semialdehyde NADP 5 oxidoreductase phosphrylating (EC 1.2.1.38), encoded by fig|287.6657.peg.805.
- H2O + 3 H+ + Allophanate → 2 CO2 + 2 NH3 in the cytosol_0. Urea-1-carboxylate amidohydrolase (EC 3.5.1.54), encoded by (fig|287.6657.peg.5053 or fig|287.6657.peg.3153 or fig|287.6657.peg.600) and (fig|287.6657.peg.5052 or fig|287.6657.peg.3154 or fig|287.6657.peg.601).

Subsystem: Arginine and proline metabolism